Valine, leucine, and isoleucine metabolism in Homo sapiens
Subsystem of BtaSBML2964 (kaist-sbml/BtaSBML2964), a genome-scale metabolic model of Homo sapiens. It holds 57 reactions and 69 genes.

- AKG + valine => 3-methyl-2-oxobutyrate + glutamate in the cytosol. L-Valine:2-oxoglutarate aminotransferase (EC 2.6.1.42), encoded by BCAT1 or BCAT1 [LOC785193].
- 3-methyl-2-oxobutyrate + H+ + NADH <=> NAD+ + 2-Hydroxy-Isovalerate in the cytosol. Formation of 2-Hydroxy-Isovalerate (EC 1.1.1.27), encoded by (LDHB and LDHA) or UEVLD or LDHAL6B. PMID 1429566. https://www.springer.com/gp/book/9789400957800
- AKG + isoleucine => 2-oxo-3-methylvalerate + glutamate in the cytosol. L-Leucine:2-oxoglutarate aminotransferase (EC 2.6.1.42), encoded by BCAT1 or BCAT1 [LOC785193].
- 2-oxo-3-methylvalerate + H+ + NADH <=> NAD+ + 2-Hydroxy-3-Methyl-Valerate in the cytosol. Formation of 2-Hydroxy-3-Methyl-Valerate (EC 1.1.1.27), encoded by (LDHB and LDHA) or UEVLD or LDHAL6B. PMID 1429566. https://www.springer.com/gp/book/9789400957800
- 2-methyl-3-oxopropanoate + H2O + NAD+ => 2 H+ + methylmalonate + NADH in the cytosol. (S)-Methylmalonate semialdehyde:NAD+ oxidoreductase (EC 1.2.1.3), encoded by ALDH7A1 or ALDH1B1 or ALDH3A2 or ALDH9A1 or ALDH2. PMID 10947204, 10989432, 1527093, 16683190, 8120000, 8155713, 8634152, 9787093.
- AKG + leucine => 4-methyl-2-oxopentanoate + glutamate in the cytosol. L-Leucine:2-oxoglutarate aminotransferase (EC 2.6.1.42, 2.6.1.6), encoded by BCAT1 or BCAT1 [LOC785193].
- 4-methyl-2-oxopentanoate + O2 => beta-hydroxy-beta-methylbutyrate + CO2 in the cytosol. MAR06924 (EC 1.13.11.-), encoded by ALOXE3 or ALOX12B or IDO2. PMID 11027593, 11027593, 11027593, 11027593.
- 4-methyl-2-oxopentanoate + H+ + NADH <=> alpha-hydroxyisocaproic acid + NAD+ in the cytosol. MAR06925 (EC 1.1.1.-), encoded by (HSD17B8 and CBR4) or BDH2 or RDH13 or SDR9C7 or HSD11B1L or HSD3B7 or HTATIP2 or ADH5 or CTBP1 or HSD17B11 or SDR16C5 or HSD11B2 or RDH14 or SDR42E1 or RDH12 or RDH10 or WWOX or HSD17B14 or MDH1B or SDR42E2 or AKR1C1 [LOC782922] or AKR1C4. PMID 6434570, 6688766.
- 2-methylglutaconic acid + CoA + H+ <=> 2-methylglutaconyl-CoA + H2O in the mitochondria. MAR06927 (EC 6.4.1.4), encoded by MCCC1 and MCCC2. PMID 7059658.
- 2-methylglutaconyl-CoA + ADP + H+ + Pi <=> ATP + HCO3- + tiglyl-CoA in the mitochondria. MAR06926 (EC 6.4.1.4), encoded by MCCC1 and MCCC2. PMID 7059658.
- ATP + HCO3- + propanoyl-CoA => ADP + H+ + methylmalonyl-CoA + Pi in the mitochondria. propanoyl-CoA:carbon-dioxide ligase (ADP-forming) (EC 6.4.1.3), encoded by PCCA and PCCB. PMID 2740237, 6765947.
- methylmalonyl-CoA => (R)-methylmalonyl-CoA in the mitochondria. Methylmalonyl-CoA epimerase (EC 5.1.99.1), encoded by MCEE. PMID 11481338, 2862845, 3071715, 13934211, 11481338.
- (R)-methylmalonyl-CoA => succinyl-CoA in the mitochondria. (R)-Methylmalonyl-CoA CoA-carbonylmutase (EC 5.4.99.2), encoded by MMUT. PMID 2453061, 6124211, 9285782.
- H+ + methylmalonyl-CoA => CO2 + propanoyl-CoA in the mitochondria. (S)-methylmalonyl-CoA carboxy-lyase (propanoyl-CoA-forming) (EC 4.1.1.9), encoded by ECHDC1 or MLYCD.
- propanoyl-CoA + ubiquinone => acrylyl-CoA + ubiquinol in the mitochondria. MAR03211 (EC 1.3.8.7), encoded by ACADM. PMID 10502673, 3597357, 4062874.
- AMP + H+ + propanoyl-CoA <=> CoA + propinol adenylate in the mitochondria. Propionyladenylate:CoA propionyltransferase (EC 6.2.1.1, 6.2.1.17), encoded by ACSS2 or ACSS3 or ACSS1. PMID 10843999, 1924964, 2009071, 2884217, 7341659.
- H2O + methylmalonyl-CoA <=> CoA + H+ + methylmalonate in the mitochondria. (S)-Methylmalonyl Coenzyme A Hydrolase (EC 3.1.2.17), no gene assigned. PMID 3071714, 6885824.
- CoA + H+ + methylmalonate => (R)-methylmalonyl-CoA + H2O in the mitochondria. (S)-Methylmalonyl-CoA hydrolase (EC 3.1.2.17, 1.2.1.18), encoded by ALDH6A1. PMID 3071714, 6885824.
- 3-methylcrotonyl-CoA + ATP + HCO3- => 3-methylglutaconyl-CoA + ADP + H+ + Pi in the mitochondria. 3-Methylcrotonoyl-CoA:carbon-dioxide ligase (ADP-forming) (EC 6.4.1.4), encoded by MCCC1 and MCCC2. PMID 11401427.
- 3-methylglutaconyl-CoA + H2O => CoA + H+ + 3-Methyl-Glutaconate in the mitochondria. Formation of 3-Methyl-Glutaconate, no gene assigned. PMID 7603789. ISBN:9789400957800
- 2-methylbutyryl-CoA + ubiquinone <=> tiglyl-CoA + ubiquinol in the mitochondria. (S)-2-methylbutanoyl-CoA:acceptor 2,3-oxidoreductase (EC 1.3.8.1, 1.3.99.12), encoded by ACADS or ACADSB. PMID 6401712.
- H2O + tiglyl-CoA => (S)-3-hydroxy-2-methylbutyryl-CoA in the mitochondria. (2S,3S)-3-Hydroxy-2-methylbutanoyl-CoA hydro-liase (EC 4.2.1.17), encoded by EHHADH or ECHS1 or HADHA. PMID 10671535, 12467702.
- (S)-3-hydroxy-2-methylbutyryl-CoA + NAD+ <=> 2-methylacetoacetyl-CoA + H+ + NADH in the mitochondria. (2S,3S)-3-hydroxy-2-methylbutanoyl-CoA:NAD+ oxidoreductase (EC 1.1.1.178, 1.1.1.35), encoded by HADH or HSD17B10. PMID 10329704, 7639524, 8687463.
- 2-methylacetoacetyl-CoA + CoA => acetyl-CoA + propanoyl-CoA in the mitochondria. acetyl-CoA:propanoyl-CoA 2-C-acetyltransferase (EC 2.3.1.16), encoded by (HADHA and HADHB) or ACAA2. PMID 10064897, 1121274, 15043762, 2575092, 6378901, 7958339.
- acetyl-CoA + isoleucine => CoA + H+ + Acetyl Isoleucine (Chemspider Id: 9964364) in the mitochondria. Acetylation of Isoleucine, no gene assigned. PMID 24816252.
- acetyl-CoA + leucine => CoA + H+ + N-Acetylleucine in the mitochondria. Acetylation of Leucine, no gene assigned. PMID 24816252.
- (S)-3-hydroxy-2-methylbutyryl-CoA + H2O => CoA + H+ + 2-Methyl-3-Hydroxy-Butyrate in the mitochondria. Formation of 2-Methyl-3-Hydroxy-Butyrate, no gene assigned. PMID 10755375, 1861461, 8487503. ISBN:9789400957800
- 3-methylcrotonyl-CoA + ubiquinol <=> isovaleryl-CoA + ubiquinone in the mitochondria. 3-methylbutanoyl-CoA:electron-transfer flavoprotein 2,3-oxidoreductase (EC 1.3.8.4), encoded by IVD. PMID 3597357, 9214289.
- 2-methyl-3-oxopropanoate + H2O + O2 => H+ + H2O2 + methylmalonate in the cytosol. (S)-Methylmalonate semialdehyde:oxygen oxidoreductase (EC 1.2.3.1), encoded by AOX1. PMID 11569919, 16143537.
- H2O + (S)-3-Hydroxyisobutyryl Coenzyme A => 3-hydroxyisobutyrate + CoA + H+ in the mitochondria. 3-Hydroxyisobutyryl Coenzyme A Hydrolase, Mitochondrial (EC 3.1.2.4), no gene assigned. PMID 8824301.
- 3-hydroxyisobutyrate + NAD+ => 2-methyl-3-oxopropanoate + H+ + NADH in the mitochondria. 3-Hydroxy-2-methylpropanoate:NAD+ oxidoreductase (EC 1.1.1.31, 1.1.1.35), encoded by HADH or HIBADH or HSD17B10. PMID 10329704, 10989433, 16466957, 16794601, 6773478, 8313870, 8687463.
- 2-methyl-3-oxopropanoate + CoA + NAD+ => (R)-methylmalonyl-CoA + H+ + NADH in the mitochondria. MAR03761 (EC 1.2.1.18), encoded by ALDH6A1. PMID 10989432, 2768248.
- 2-methyl-3-oxopropanoate + CoA + NAD+ => CO2 + NADH + propanoyl-CoA in the mitochondria. 2-Methyl-3-oxopropanoate:NAD+ oxidoreductase (CoA-propanoylating) (EC 1.2.1.27), encoded by ALDH6A1. PMID 10989432, 1527093, 2768248, 8120000.
- 2-methyl-3-oxopropanoate + glutamate <=> AKG + L-3-amino-isobutanoate in the mitochondria. L-3-amino-isobutanoate:2-oxoglutarate aminotransferase (EC 2.6.1.22), encoded by ABAT.
- AKG + valine => 3-methyl-2-oxobutyrate + glutamate in the mitochondria. L-Valine:2-oxoglutarate aminotransferase (EC 2.6.1.42), encoded by BCAT2 or BCAT1. PMID 12234469, 12504794, 8938168, 9681479, 974100.
- 3-methyl-2-oxobutyrate + CoA + NAD+ => CO2 + isobutyryl-CoA + NADH in the mitochondria. 3-methyl-2-oxobutanoate:NAD+ oxidoreductase (CoA-mehtylpropanoylating) (EC 1.2.1.25), encoded by (BCKDHB and BCKDHA) or TMEM91.
- CoA + S-(2-methylpropanoyl)-dihydrolipoamide <=> dihydrolipoamide + isobutyryl-CoA in the mitochondria. 2-methylpropanoyl-CoA:enzyme N6-(dihydrolipoyl)lysine S-(2-methylpropanoyl)transferase (EC 2.3.1.168), encoded by DBT. PMID 9665099, 2699399, 9665099, 2699399.
- isobutyryl-CoA + ubiquinone => methacrylyl-CoA + ubiquinol in the mitochondria. MAR03751 (EC 1.3.8.1, 1.3.99.12), encoded by ACADS or ACADSB. PMID 12855692, 6401712, 6874697, 3597357.
- H2O + methacrylyl-CoA => 3-hydroxyisobutyryl-CoA in the mitochondria. (S)-3-Hydroxyisobutyryl-CoA hydro-lyase (EC 4.2.1.17), encoded by EHHADH or ECHS1 or HADHA. PMID 10671535, 12467702.
- 3-hydroxyisobutyryl-CoA + H2O => 3-hydroxyisobutyrate + CoA + H+ in the mitochondria. 3-Hydroxy-2-methylpropanoyl-CoA hydrolase (EC 3.1.2.4), encoded by HIBCH. PMID 11580916, 8188708.
- 3-methyl-2-oxobutyrate + H+ + lipoamide => CO2 + S-(2-methylpropanoyl)-dihydrolipoamide in the mitochondria. 3-methyl-2-oxobutanoate:[dihydrolipoyllysine-residue (2-methylpropanoyl)transferase] lipoyllysine 2-oxidoreductase (decarboxylating, acceptor-2-methylpropanoylating) (EC 1.2.4.4), encoded by (BCKDHB and BCKDHA) or TMEM91. PMID 11839747, 12387880, 15576032.
- 2-methyl-3-oxopropanoate + glutamate <=> AKG + D-3-amino-isobutanoate in the mitochondria. MAR03792 (EC 2.6.1.22, 2.6.1.40), encoded by AGXT2 or ABAT. PMID 5773299.
- AKG + isoleucine => 2-oxo-3-methylvalerate + glutamate in the mitochondria. L-Leucine:2-oxoglutarate aminotransferase (EC 2.6.1.42), encoded by BCAT2 or BCAT1. PMID 12234469, 12504794, 8938168, 9681479, 974100.
- 2-oxo-3-methylvalerate + H+ + lipoamide => CO2 + S-(2-methylbutanoyl)-dihydrolipoamide in the mitochondria. (S)-3-Methyl-2-oxopentanoate:[dihydrolipoyllysine-residue (2-methylpropanoyl)transferase] lipoyllysine 2-oxidoreductase (decarboxylating, acceptor-2-methylpropanoylating) (EC 1.2.4.4), encoded by (BCKDHB and BCKDHA) or TMEM91. PMID 11839747, 12387880, 15576032.
- CoA + S-(2-methylbutanoyl)-dihydrolipoamide => 2-methylbutyryl-CoA + dihydrolipoamide in the mitochondria. (S)-2-methylbutanoyl-CoA:enzyme N6-(dihydrolipoyl)lysine S-(2-methylbutanoyl)transferase (EC 2.3.1.168), encoded by DBT. PMID 1943690.
- 2-oxo-3-methylvalerate + CoA + NAD+ => 2-methylbutyryl-CoA + CO2 + NADH in the mitochondria. (S)-3-methyl-2-oxopentanoate:NAD+ 2-oxidoreductase (CoA-methylbutanoylating) (EC 1.2.1.25), encoded by (BCKDHB and BCKDHA) or TMEM91.
- AKG + leucine => 4-methyl-2-oxopentanoate + glutamate in the mitochondria. L-Leucine:2-oxoglutarate aminotransferase (EC 2.6.1.42, 2.6.1.6), encoded by BCAT2 or BCAT1. PMID 12234469, 12504794, 8938168, 9681479, 974100.
- 4-methyl-2-oxopentanoate + H+ + lipoamide => CO2 + S-(3-methylbutanoyl)-dihydrolipoamide in the mitochondria. 4-methyl-2-oxopentanoate:[dihydrolipoyllysine-residue (2-methylpropanoyl)transferase] lipoyllysine 2-oxidoreductase (decarboxylating, acceptor-2-methylpropanoylating) (EC 1.2.4.4), encoded by (BCKDHB and BCKDHA) or TMEM91. PMID 11839747, 12387880, 15576032.
- CoA + S-(3-methylbutanoyl)-dihydrolipoamide => dihydrolipoamide + isovaleryl-CoA in the mitochondria. 3-methylbutanoyl-CoA:enzyme N6-(dihydrolipoyl)lysine S-(3-methylbutanoyl)transferase (EC 2.3.1.168), encoded by DBT. PMID 1943690.
- 4-methyl-2-oxopentanoate + CoA + NAD+ => CO2 + isovaleryl-CoA + NADH in the mitochondria. 4-methyl-2-oxopentanoate:NAD+ oxidoreductase (CoA-mehtylpropanoylating) (EC 1.2.1.25), encoded by (BCKDHB and BCKDHA) or TMEM91.
- 2-methyl-3-oxopropanoate + H2O + NAD+ => 2 H+ + methylmalonate + NADH in the mitochondria. (S)-Methylmalonate semialdehyde:NAD+ oxidoreductase (EC 1.2.1.3, 1.2.3.1), encoded by ALDH7A1 or ALDH1B1 or ALDH3A2 or AOX1 or ALDH9A1 or ALDH2. PMID 10947204, 10989432, 1527093, 16683190, 8120000, 8155713, 8634152, 9787093.
- H+ + methylmalonyl-CoA => CO2 + propanoyl-CoA in the cytosol. Methylmalonyl Coenzyme A Decarboxylase (EC 4.1.1.9), encoded by MLYCD. PMID 12123667, 12955715.
- H+ + methylmalonyl-CoA => CO2 + propanoyl-CoA in the peroxisome. Methylmalonyl Coenzyme A Decarboxylase, Peroxisomal (EC 4.1.1.9), encoded by MLYCD. PMID 12123667, 12955715.
- glycine + phenylacetyl-CoA => CoA + H+ + Phenylacetylglycine_phacgly in the cytosol. Glycine N-Acyltransferase, Phenylacetate (EC 2.3.1.13), no gene assigned.
- H2O + HMG-CoA => CoA + H+ + 3-Hydroxy-3-Methyl-Glutarate in the cytosol. Formation of 3-Hydroxy-3-Methyl-Glutarate, no gene assigned. PMID 11755680, 20470824. https://www.springer.com/gp/book/9789400957800
- H+ + NADPH + 3-Methyl-Glutaconate => NADP+ + 3-Methyl-Glutarate in the cytosol. Formation of 3-Methyl-Glutarate, no gene assigned. PMID 20882351, 21050883. ISBN:9789400957800
- H2O + 3-Hydroxyisovaleryl Coenzyme A => CoA + H+ + 3-Hydroxyisovaleric Acid in the mitochondria. Formation of 3-Hydroxy-Isovalerate, no gene assigned. PMID 4684367, 7116632. ISBN:9783642157196;https://www.springer.com/gp/book/9789400957800

Genes: HADHA, HADHB, ACAA2, PCCA, PCCB, ACADM, MCEE, MMUT, BCAT1, BCAT2, HADH, HIBADH, HSD17B10, ALDH6A1, ALDH7A1, ALDH1B1, ALDH3A2, ALDH9A1, ALDH2, DBT, BCKDHB, BCKDHA, TMEM91, ALOXE3, ALOX12B, IDO2, HSD17B8, CBR4, BDH2, RDH13, SDR9C7, HSD11B1L, HSD3B7, HTATIP2, ADH5, CTBP1, HSD17B11, SDR16C5, HSD11B2, RDH14, SDR42E1, RDH12, RDH10, WWOX, HSD17B14, MDH1B, SDR42E2, AKR1C1, AKR1C4, MCCC1, MCCC2, ABAT, ECHDC1, MLYCD, ACADS, ACADSB, EHHADH, ECHS1, HIBCH, AOX1, IVD, AGXT2, ACSS2, ACSS3, ACSS1, LDHB, LDHA, UEVLD, LDHAL6B